One subsystem of Path2Models BMID000000142413, a genome-scale metabolic model of Corynebacterium pseudotuberculosis CIP 52.97: 19 reactions and 9 genes.
The model assigns no subsystems; reactions are grouped by the KEGG pathway of their KEGG reaction, so a group may be only a fragment of its pathway. Arrows are two-way because the pipeline did not curate directions.

reaction | equation | compartment | EC | gene rule | PMID
dihydrofolate:NAD+ oxidoreductase | H(+) + NADH(2-) + folate ⇌ dihydrofolate(2-) + NAD(+) | intracellular | 1.5.1.3 | CpCIP5297_0643 | -
5,6,7,8-tetrahydrofolate:NAD+ oxidoreductase | H(+) + NADH(2-) + dihydrofolate(2-) ⇌ (6S)-5,6,7,8-tetrahydrofolate + NAD(+) | intracellular | 1.5.1.3 | CpCIP5297_0643 | -
5,6,7,8-tetrahydrofolate:NAD+ oxidoreductase | 2 H(+) + 2 NADH(2-) + folate ⇌ (6S)-5,6,7,8-tetrahydrofolate + 2 NAD(+) | intracellular | 1.5.1.3 | CpCIP5297_0643 | -
5,6,7,8-tetrahydrofolate:NADP+ oxidoreductase | H(+) + dihydrofolate(2-) + NADPH ⇌ NADP(+) + (6S)-5,6,7,8-tetrahydrofolate | intracellular | 1.5.1.3 | CpCIP5297_0643 | -
dihydrofolate:NADP+ oxidoreductase | H(+) + NADPH + folate ⇌ dihydrofolate(2-) + NADP(+) | intracellular | 1.5.1.3 | CpCIP5297_0643 | -
7,8-dihydropteroate:L-glutamate ligase (ADP-forming) | H(+) + dihydrofolate(2-) + ADP + phosphate ⇌ ATP + L-glutamate + 7,8-dihydropteroate | intracellular | 6.3.2.12, 6.3.2.17 | CpCIP5297_1605 | -
2-amino-4-hydroxy-6-hydroxymethyl-7,8-dihydropteridine-diphosphate:4-aminobenzoate 2-amino-4-hydroxydihydropteridine-6-methenyltransferase | 2-Amino-4-hydroxy-6-hydroxymethyl-7,8-dihydropteridine diphosphate + 4-aminobenzoate ⇌ diphosphate(3-) + 7,8-dihydropteroate | intracellular | 2.5.1.15 | CpCIP5297_0797 or CpCIP5297_1809 | -
2-amino-4-hydroxy-6-hydroxymethyl-7,8-dihydropteridine:4-aminobenzoate 2-amino-4-hydroxydihydropteridine-6-methenyltransferase | H2O + 7,8-dihydropteroate ⇌ 4-aminobenzoate + 2-amino-6-(hydroxymethyl)-7,8-dihydropteridin-4-ol | intracellular | 2.5.1.15 | CpCIP5297_0797 or CpCIP5297_1809 | -
ATP:2-amino-4-hydroxy-6-hydroxymethyl-7,8-dihydropteridine 6'-pyrophosphotransferase | H(+) + 2-Amino-4-hydroxy-6-hydroxymethyl-7,8-dihydropteridine diphosphate + AMP ⇌ ATP + 2-amino-6-(hydroxymethyl)-7,8-dihydropteridin-4-ol | intracellular | 2.7.6.3 | CpCIP5297_1807 | -
2-amino-4-hydroxy-6-(D-erythro-1,2,3-trihydroxypropyl)-7,8-dihydropteridine glycolaldehyde-lyase | 7,8-dihydroneopterin ⇌ glycolaldehyde + 2-amino-6-(hydroxymethyl)-7,8-dihydropteridin-4-ol | intracellular | 4.1.2.25 | CpCIP5297_1808 | -
GTP 8,9-lyase (cyclic pyranopterin monophosphate-forming) | H2O + GTP ⇌ diphosphate(3-) + cyclic pyranopterin monophosphate hydrate | intracellular | 4.1.99.18 | CpCIP5297_0379 | -
chorismate:L-glutamine aminotransferase | chorismate(2-) + L-glutamine zwitterion ⇌ 4-amino-4-deoxychorismate(1-) + L-glutamate | intracellular | 2.6.1.85 | CpCIP5297_1611 | -
Tetrahydrofolyl-[Glu](n):L-glutamate gamma-ligase (ADP-forming) | Tetrahydrofolyl-[Glu](n) + ATP + L-glutamate ⇌ Tetrahydrofolyl-[Glu](n) + ADP + phosphate | intracellular | 6.3.2.17 | CpCIP5297_1605 | -
Tetrahydrofolate:L-glutamate gamma-ligase (ADP-forming) | ATP + (6S)-5,6,7,8-tetrahydrofolate + L-glutamate ⇌ a tetrahydrofolate-glutamate + ADP + phosphate | intracellular | 6.3.2.17 | CpCIP5297_1605 | -
5,6,7,8-tetrahydrofolate:NADP+ oxidoreductase | 2 H(+) + 2 NADPH + folate ⇌ 2 NADP(+) + (6S)-5,6,7,8-tetrahydrofolate | intracellular | 1.5.1.3 | CpCIP5297_0643 | -
2-Amino-4-hydroxy-6-(erythro-1,2,3-trihydroxypropyl) dihydropteridine triphosphate hydrolase | H(+) + H2O + 7,8-dihydroneopterin 3'-triphosphate(4-) ⇌ 2,5-Diamino-6-(5'-triphosphoryl-3',4'-trihydroxy-2'-oxopentyl)- amino-4-oxopyrimidine | intracellular | 3.5.4.16 | CpCIP5297_1810 | -
2,5-Diaminopyrimidine nucleoside triphosphate mutase | H(+) + triaminopyrimidine triphosphate ⇌ 2,5-Diamino-6-(5'-triphosphoryl-3',4'-trihydroxy-2'-oxopentyl)- amino-4-oxopyrimidine | intracellular | 3.5.4.16 | CpCIP5297_1810 | -
GTP 8,9-hydrolase | H(+) + H2O + GTP ⇌ Formamidopyrimidine nucleoside triphosphate | intracellular | 3.5.4.16 | CpCIP5297_1810 | -
formamidopyrimidine nucleoside triphosphate amidohydrolase | H2O + Formamidopyrimidine nucleoside triphosphate ⇌ 2 H(+) + formate + triaminopyrimidine triphosphate | intracellular | 3.5.4.16 | CpCIP5297_1810 | -

Subsystem: Folate biosynthesis